Streptomycin biosynthesis in an organism or community that the file does not name
Subsystem of model_iRV930 (hongzhonglu/AlphaGEM), a genome-scale metabolic model of an organism or community that the file does not name. It holds 4 reactions and 5 genes.

- D-Glucose 1-phosphate ⇌ D-Glucose 6-phosphate in the CYTOPLASM. D-Glucose1-phosphate<=>D-Glucose6-phosphate (EC 5.4.2.2, 5.4.2.5), encoded by PGM2.
- D-Glucose 6-phosphate ⇌ 1D-myo-Inositol 3-phosphate in the CYTOPLASM. D-Glucose6-phosphate<=>1D-myo-Inositol3-phosphate (EC 5.5.1.4), encoded by INO1.
- 1D-myo-Inositol 3-phosphate + H2O → Orthophosphate + myo-Inositol in the CYTOPLASM. 1D-myo-Inositol3-phosphate+H2O=>myo-Inositol+Orthophosphate (EC 3.1.3.25), no gene assigned.
- ATP + D-Glucose ⇌ ADP + D-Glucose 6-phosphate in the CYTOPLASM. ATP+D-Glucose<=>ADP+D-Glucose6-phosphate (EC 2.7.1.1, 2.7.1.2), encoded by GLK1 or GLK4 or HXK2.